A KEGG organism pathway
Organism: Acinetobacter sp. ASP199 (Prokaryotes > Bacteria > other Gammaproteobacteria > Acinetobacter)
Genes are placed on KEGG's reference pathway by orthology. The organism may not use every step.
Only part of this genome's gene assignments is listed here.

Reaction sequence 1 (genes listed for only part of it)
(1) 5-Phospho-alpha-D-ribose 1-diphosphate + L-Glutamine => 5-Phosphoribosylamine. 5-Phosphoribosylamine + Diphosphate + L-Glutamate <=> L-Glutamine + 5-Phospho-alpha-D-ribose 1-diphosphate + H2O (R01072, EC 2.4.2.14). Catalysed by amidophosphoribosyltransferase: purF (IHE35_05330).
(2) 5-Phosphoribosylamine => 5'-Phosphoribosylglycinamide. Reaction R04144.
(3) 5'-Phosphoribosylglycinamide => 5'-Phosphoribosyl-N-formylglycinamide. Reaction R04325 or R06974.
(4) 5'-Phosphoribosyl-N-formylglycinamide => 2-(Formamido)-N1-(5'-phosphoribosyl)acetamidine. ATP + 5'-Phosphoribosyl-N-formylglycinamide + L-Glutamine + H2O <=> ADP + Orthophosphate + 2-(Formamido)-N1-(5'-phosphoribosyl)acetamidine + L-Glutamate (R04463, EC 6.3.5.3). Catalysed by phosphoribosylformylglycinamidine synthase: purL (IHE35_09900).
(5) 2-(Formamido)-N1-(5'-phosphoribosyl)acetamidine => Aminoimidazole ribotide. ATP + 2-(Formamido)-N1-(5'-phosphoribosyl)acetamidine <=> ADP + Orthophosphate + Aminoimidazole ribotide (R04208, EC 6.3.3.1). Catalysed by phosphoribosylformylglycinamidine cyclo-ligase: purM (IHE35_10005).
(6) Aminoimidazole ribotide => 5-Carboxyamino-1-(5-phospho-D-ribosyl)imidazole. Reaction R07404.
(7) 5-Carboxyamino-1-(5-phospho-D-ribosyl)imidazole <=> 1-(5-Phospho-D-ribosyl)-5-amino-4-imidazolecarboxylate. Reaction R07405.
(8) 1-(5-Phospho-D-ribosyl)-5-amino-4-imidazolecarboxylate <=> 1-(5'-Phosphoribosyl)-5-amino-4-(N-succinocarboxamide)-imidazole. ATP + 1-(5-Phospho-D-ribosyl)-5-amino-4-imidazolecarboxylate + L-Aspartate <=> ADP + Orthophosphate + 1-(5'-Phosphoribosyl)-5-amino-4-(N-succinocarboxamide)-imidazole (R04591, EC 6.3.2.6). Catalysed by phosphoribosylaminoimidazole-succinocarboxamide synthase: purC (IHE35_00295).
(9) 1-(5'-Phosphoribosyl)-5-amino-4-(N-succinocarboxamide)-imidazole <=> 1-(5'-Phosphoribosyl)-5-amino-4-imidazolecarboxamide. 1-(5'-Phosphoribosyl)-5-amino-4-(N-succinocarboxamide)-imidazole <=> Fumarate + 1-(5'-Phosphoribosyl)-5-amino-4-imidazolecarboxamide (R04559, EC 4.3.2.2). Catalysed by adenylosuccinate lyase: purB (IHE35_04960).
(10) 1-(5'-Phosphoribosyl)-5-amino-4-imidazolecarboxamide => 1-(5'-Phosphoribosyl)-5-formamido-4-imidazolecarboxamide. 10-Formyltetrahydrofolate + 1-(5'-Phosphoribosyl)-5-amino-4-imidazolecarboxamide <=> Tetrahydrofolate + 1-(5'-Phosphoribosyl)-5-formamido-4-imidazolecarboxamide (R04560, EC 2.1.2.3). Catalysed by phosphoribosylaminoimidazolecarboxamide formyltransferase / IMP cyclohydrolase: purH (IHE35_05820).
(11) 1-(5'-Phosphoribosyl)-5-formamido-4-imidazolecarboxamide <=> IMP. IMP + H2O <=> 1-(5'-Phosphoribosyl)-5-formamido-4-imidazolecarboxamide (R01127, EC 3.5.4.10). Catalysed by phosphoribosylaminoimidazolecarboxamide formyltransferase / IMP cyclohydrolase: purH.

Reaction sequence 2 (genes listed for only part of it)
(1) IMP => N6-(1,2-Dicarboxyethyl)-AMP. Reaction R01135.
(2) N6-(1,2-Dicarboxyethyl)-AMP => AMP. N6-(1,2-Dicarboxyethyl)-AMP <=> Fumarate + AMP (R01083, EC 4.3.2.2). Catalysed by adenylosuccinate lyase: purB.
(3) AMP <=> ADP. Reaction R00127 or R00333.
(4) ADP <=> ATP. ATP + NDP <=> ADP + Nucleoside triphosphate (R00331, EC 2.7.4.6). Catalysed by nucleoside-diphosphate kinase: ndk (IHE35_02420).

Reaction sequence 3 (genes listed for only part of it)
(1) IMP => Xanthosine 5'-phosphate. Reaction R01130.
(2) Xanthosine 5'-phosphate => GMP. ATP + Xanthosine 5'-phosphate + Ammonia <=> AMP + Diphosphate + GMP (R01230, EC 6.3.5.2). Catalysed by GMP synthase (glutamine-hydrolysing): guaA (IHE35_14030). Alternatively: ATP + Xanthosine 5'-phosphate + L-Glutamine + H2O <=> AMP + Diphosphate + GMP + L-Glutamate (R01231, EC 6.3.5.2). Catalysed by GMP synthase (glutamine-hydrolysing): guaA.
(3) GMP <=> GDP. Reaction R00332.
(4) GDP <=> GTP. ATP + GDP <=> ADP + GTP (R00330, EC 2.7.4.6). Catalysed by nucleoside-diphosphate kinase: ndk.

Further reactions
Hypoxanthine => IMP. IMP + Diphosphate <=> Hypoxanthine + 5-Phospho-alpha-D-ribose 1-diphosphate (R01132, EC 2.4.2.8). Catalysed by hypoxanthine phosphoribosyltransferase: hpt (IHE35_14565).
dADP <=> dATP. ATP + dADP <=> ADP + dATP (R01137, EC 2.7.4.6). Catalysed by nucleoside-diphosphate kinase: ndk.
Xanthine => Xanthosine 5'-phosphate. Xanthosine 5'-phosphate + Diphosphate <=> Xanthine + 5-Phospho-alpha-D-ribose 1-diphosphate (R02142, EC 2.4.2.8). Catalysed by hypoxanthine phosphoribosyltransferase: hpt.
Urea => HCO3- + Ammonia. Urea + 2 H2O <=> HCO3- + 2 Ammonia (R13420, EC 3.5.1.5). Catalysed by urease subunit alpha: ureC (IHE35_07355); urease subunit gamma: ureA (IHE35_07365).
ATP => AMP. ATP + H2O <=> AMP + Diphosphate (R00087, EC 3.6.1.9). Catalysed by nucleoside triphosphate diphosphatase: mazG (IHE35_02475).
Guanine => GMP. GMP + Diphosphate <=> Guanine + 5-Phospho-alpha-D-ribose 1-diphosphate (R01229, EC 2.4.2.8). Catalysed by hypoxanthine phosphoribosyltransferase: hpt.
dGDP <=> dGTP. ATP + dGDP <=> ADP + dGTP (R01857, EC 2.7.4.6). Catalysed by nucleoside-diphosphate kinase: ndk.
dGTP => dGMP. dGTP + H2O <=> dGMP + Diphosphate (R01855, EC 3.6.1.-). Catalysed by XTP/dITP diphosphohydrolase: rdgB (IHE35_02095).
N6-Succino-2-amino-2'-deoxyadenylate => dZMP. N6-Succino-2-amino-2'-deoxyadenylate <=> dZMP + Fumarate (R12851, EC 4.3.2.2). Catalysed by adenylosuccinate lyase: purB.
dZDP => dZTP. dZDP + ATP <=> dZTP + ADP (R12853, EC 2.7.4.6). Catalysed by nucleoside-diphosphate kinase: ndk.
GTP => GMP. GTP + H2O <=> GMP + Diphosphate (R00426, EC 3.6.1.9). Catalysed by nucleoside triphosphate diphosphatase: mazG.
GTP => Guanosine 3'-diphosphate 5'-triphosphate. ATP + GTP <=> AMP + Guanosine 3'-diphosphate 5'-triphosphate (R00429, EC 2.7.6.5). Catalysed by GTP pyrophosphokinase: IHE35_12000.
Guanosine 3'-diphosphate 5'-triphosphate <=> Guanosine 3',5'-bis(diphosphate). Guanosine 3'-diphosphate 5'-triphosphate + H2O <=> Guanosine 3',5'-bis(diphosphate) + Orthophosphate (R03409, EC 3.6.1.11, 3.6.1.40). Catalysed by exopolyphosphatase / guanosine-5'-triphosphate,3'-diphosphate pyrophosphatase: ppx (IHE35_02745).
IDP <=> ITP. ATP + IDP <=> ADP + ITP (R00722, EC 2.7.4.6). Catalysed by nucleoside-diphosphate kinase: ndk.
ITP => IMP. ITP + H2O <=> IMP + Diphosphate (R00720, EC 3.6.1.66). Catalysed by XTP/dITP diphosphohydrolase: rdgB; nucleoside triphosphate diphosphatase: mazG.
XTP => Xanthosine 5'-phosphate. XTP + H2O <=> Xanthosine 5'-phosphate + Diphosphate (R02720, EC 3.6.1.66). Catalysed by XTP/dITP diphosphohydrolase: rdgB.
dIDP <=> dITP. ATP + dIDP <=> ADP + dITP (R03530, EC 2.7.4.6). Catalysed by nucleoside-diphosphate kinase: ndk.
dITP => 2'-Deoxyinosine 5'-phosphate. dITP + H2O <=> 2'-Deoxyinosine 5'-phosphate + Diphosphate (R03531, EC 3.6.1.66). Catalysed by XTP/dITP diphosphohydrolase: rdgB.
Sulfate => Adenylyl sulfate. ATP + Sulfate <=> Diphosphate + Adenylyl sulfate (R00529, EC 2.7.7.4). Catalysed by sulfate adenylyltransferase subunit 2: cysD (IHE35_04035).

The pathway described above: Purine metabolism - Acinetobacter sp. ASP199
KEGG pathway acaq00230
Class: Metabolism > Nucleotide metabolism

Modules complete in this genome
De novo purine biosynthesis, PRPP + glutamine => IMP (M00048)
Adenine ribonucleotide biosynthesis, IMP => ADP,ATP (M00049)
